One subsystem of B_thetaiotaomicron (behzadk/ParaGEM), a genome-scale metabolic model of an organism or community that the file does not name: 3 reactions and 2 genes.
The model file names no subsystems; reactions are grouped by the subsystem or pathway that their identifiers have in BiGG, VMH, KEGG or MetaCyc, so a group may be only a fragment of its pathway.

1. Fatty acid  CoA ligase  hexadecanoate, EC 6.2.1.3
   ATP + Coenzyme A + Hexadecanoate (n-C16:0) -> AMP + Palmitoyl-CoA (n-C16:0CoA) + Diphosphate  (cytosol)
   Genes: AAO77888_1 or AAO78656_1

2. Fatty acid  CoA ligase  hexadecenoate
   ATP + Coenzyme A + Hexadecenoate (n-C16:1) -> AMP + Hexadecenoyl-CoA (n-C16:1CoA) + Diphosphate  (cytosol)
   Genes: AAO77888_1

3. Fatty acid  CoA ligase  octadecenoate
   ATP + Coenzyme A + Octadecenoate (n-C18:1) -> AMP + Octadecenoyl-CoA (n-C18:1CoA) + Diphosphate  (cytosol)
   Genes: AAO77888_1

Genes: AAO77888_1, AAO78656_1

Subsystem: Fatty acid activation